Helicobacter_pylori_26695_SEED_model (dengxiao01/model_contorl): Transport, chloroplast
Organism: Helicobacter pylori 26695
3 reactions and 2 genes.
The model file names no subsystems; reactions are grouped by the subsystem or pathway that their identifiers have in BiGG, VMH, KEGG or MetaCyc, so a group may be only a fragment of its pathway.

- Na(+) [extracellular region] + L-glutamate [extracellular region] <=> Na(+) [cytoplasm] + L-glutamate [cytoplasm]. mnxr100285c2c3, encoded by peg.1493. Rhea 29031, 29032; MetaNetX MNXR100285.
- PMF [extracellular region] + Na(+) [cytoplasm] <=> PMF [cytoplasm] + Na(+) [extracellular region]. mnxr101803c2c3, encoded by peg.1170. Rhea 29419, 29420; MetaNetX MNXR101803.
Boundary reactions, extracellular region, both ways: L-methionine.